One subsystem of Path2Models BMID000000141371, a genome-scale metabolic model of Nitrosococcus watsoni (strain C-113): 6 reactions and 22 genes.
The model assigns no subsystems; reactions are grouped by the KEGG pathway of their KEGG reaction, so a group may be only a fragment of its pathway. Arrows are two-way because the pipeline did not curate directions.

reaction | equation | compartment | EC | gene rule | PMID
UDP-N-acetylmuramoyl-L-alanine:D-glutamate ligase(ADP-forming) | H(+) + ADP + phosphate + UDP-N-acetylmuramoyl-L-alanyl-D-glutamate(4-) ⇌ UDP-N-acetylmuramoyl-L-alaninate(3-) + ATP + D-glutamate | intracellular | 6.3.2.9 | Nwat_0225 or MetaCyc_GHXU_230_MONOMER | -
glutamate racemase | L-glutamate ⇌ D-glutamate | intracellular | 5.1.1.3 | - | -
UDP-N-acetylmuramate:L-alanine ligase (ADP-forming) | H(+) + UDP-N-acetylmuramoyl-L-alaninate(3-) + ADP + phosphate ⇌ ATP + L-alanine zwitterion + UDP-N-acetyl-alpha-D-muramate | intracellular | 6.3.2.8 | Nwat_0228 or MetaCyc_GHXU_233_MONOMER | -
L-Glutamine amidohydrolase | H2O + L-glutamine zwitterion ⇌ NH4(+) + L-glutamate | intracellular | 1.4.1.13, 1.4.7.1, 3.5.1.2, 3.5.1.38, 4.3.3.6, 6.3.5.4, 6.3.5.5 | Nwat_0465 or MetaCyc_GHXU_556_MONOMER or MetaCyc_GHXU_557_MONOMER or MetaCyc_GHXU_1559_MONOMER or MetaCyc_GHXU_3013_MONOMER or MetaCyc_GHXU_668_MONOMER or MetaCyc_GHXU_1558_MONOMER or MetaCyc_GHXU_1797_MONOMER or MetaCyc_GHXU_1807_MONOMER or MetaCyc_GHXU_2379_MONOMER or MetaCyc_GHXU_2579_MONOMER | -
L-glutamate:NAD+ oxidoreductase (deaminating) | H2O + NAD(+) + L-glutamate ⇌ H(+) + NADH(2-) + NH4(+) + 2-oxoglutarate | intracellular | 1.4.1.2, 1.4.1.3, 1.4.1.4 | Nwat_3033 or Nwat_1051 or Nwat_2244 or Nwat_1523 or Nwat_1524 or Nwat_1881 or MetaCyc_GHXU_3083_MONOMER | -
L-Glutamate:NADP+ oxidoreductase (deaminating) | H2O + NADP(+) + L-glutamate ⇌ H(+) + NH4(+) + 2-oxoglutarate + NADPH | intracellular | 1.4.1.13, 1.4.1.2, 1.4.1.3, 1.4.1.4 | Nwat_1051 or Nwat_2244 or Nwat_1523 or Nwat_1524 or Nwat_1881 or Nwat_3033 or MetaCyc_GHXU_1559_MONOMER | -

Subsystem: D-Glutamine and D-glutamate metabolism